Terpenoid backbone biosynthesis in Sulcia muelleri (strain CARI)
Subsystem of Path2Models BMID000000141803, a genome-scale metabolic model of Sulcia muelleri (strain CARI). It holds 2 reactions and 2 genes.
The model assigns no subsystems; reactions are grouped by the KEGG pathway of their KEGG reaction, so a group may be only a fragment of its pathway. Arrows are two-way because the pipeline did not curate directions.

- Farnesyl diphosphate + 5 Isopentenyl diphosphate <-> 5 diphosphate(3-) + all-trans-Octaprenyl diphosphate in the intracellular. (2E,6E)-farnesyl-diphosphate:isopentenyl-diphosphate farnesyltranstransferase (adding 5 isopentenyl units) (EC 2.5.1.90), encoded by SMCARI_088.
- H(+) + pyruvate + D-glyceraldehyde 3-phosphate <-> CO(2) + 1-deoxy-D-xylulose 5-phosphate(2-) in the intracellular. 1-Deoxy-D-xylulose-5-phosphate pyruvate-lyase (carboxylating) (EC 2.2.1.7), encoded by MetaCyc_GH8S_229_MONOMER.

Genes: SMCARI_088, MetaCyc_GH8S_229_MONOMER